AGORA2 Enterococcus faecium LCT EF20, a genome-scale metabolic model of Enterococcus faecium LCT EF20: subsystems with one or two reactions

- 2-Chloro-cis,cis-muconate + proton <=> Hydrochloric Acid + trans-4-Carboxymethylenebut-2-en-4-olide in the cytosol. 2-chloro-2,5-dihydro-5-oxofuran-2-acetate lyase (decyclizing), encoded by WP_016853417.1 or WP_025477999.1.
- 2-Chloro-2,5-dihydro-5-oxofuran-2-acetate <=> 3-Chloro-cis,cis-muconate + proton in the cytosol. (2R)-2-chloro-2,5-dihydro-5-oxofuran-2-acetate lyase (ring-opening), encoded by WP_016853417.1 or WP_025477999.1.
Subsystem: Chlorocyclohexane and chlorobenzene degradation

- 2-Hydroxymuconate <=> 4-Oxalocrotonate in the cytosol. 4-oxalocrotonate tautomerase (EC 5.3.2.6), encoded by E6A31_RS04380 [WP_002287649.1] or D448_RS0104575.
- 2-Carboxy-2,5-dihydro-5-oxofuran-2-acetate + proton => 5-Oxo-4,5-dihydrofuran-2-acetate + Carbon dioxide in the cytosol. 4-carboxymuconolactone decarboxylase (EC 4.1.1.44), encoded by D448_RS0113300.
Subsystem: Benzoate degradation

- (S)-2-Acetolactate + proton => (R)-Acetoin + Carbon dioxide in the cytosol. acetolactate decarboxylase (EC 4.1.1.5), encoded by D448_RS0103750 or WP_002293166.1.
- (R)-Acetoin + Coenzyme A + Nicotinamide adenine dinucleotide <=> Acetaldehyde + Acetyl-CoA + proton + Nicotinamide adenine dinucleotide - reduced in the cytosol. acetoin dehydrogenase complex (EC 2.3.1.190), no gene assigned.
Subsystem: Butanoate metabolism

- Aryl dialkyl phosphate + Water <=> Dialkyl phosphate + proton + Phenol in the cytosol. Aryl dialkyl phosphate hydrolase, encoded by WP_002335771.1 or D448_RS0107810.
- Benzaldehyde cyanohydrin <=> Benzaldehyde + hydrogen cyanide in the cytosol. Mandelonitrile benzaldehyde-lyase, encoded by WP_002331202.1.
Subsystem: Aminobenzoate degradation

- (2-Aminoethyl)phosphonate + Pyruvate => L-alanine + Phosphonoacetaldehyde in the cytosol. 2 aminoethylphosphonate pyruvate transaminase (EC 2.6.1.37), encoded by D448_RS0107805.
Subsystem: Phosphonate and phosphinate metabolism

- Biuret + Water <=> Allophanate + Ammonium in the cytosol. biuret amidohydrolase, encoded by D448_RS0108480 or WP_002293060.1 or D448_RS0109510 or WP_002293455.1.
- Biuret + Water + proton <=> Carbon dioxide + Ammonium + Urea in the cytosol. Biuret amidohydrolase, encoded by D448_RS0108480 or D448_RS0109510 or WP_002293060.1 or WP_002293455.1.
Subsystem: Atrazine degradation

- (3S)-Citryl-CoA <=> Acetyl-CoA + proton + Oxaloacetate in the cytosol. (3S)-citryl-CoA oxaloacetate-lyase (acetyl-CoA-forming), encoded by WP_016853314.1.
- 2-Oxobutanoate + Carbon dioxide <=> proton + Methyloxaloacetate in the cytosol. methyloxaloacetate carboxy-lyase (2-oxobutanoate-forming), encoded by D448_RS0108200 or WP_002293367.1.
Subsystem: C5-branched dibasic acid metabolism

- 4-Methylmuconolactone <=> 3-Methylmuconolactone in the cytosol. 4-Carboxymethyl-4-methylbut-2-en-1,4-olide methylmutase, encoded by WP_002329118.1.
Subsystem: Toluene degradation

- Coproporphyrinogen III + 2 proton + O2 => 2 Carbon dioxide + 2 Water + Protoporphyrinogen IX in the cytosol. Coproporphyrinogen Oxidase (O2 Required) (EC 1.3.3.3), encoded by D448_RS0107615.
Subsystem: Heme synthesis

- Water + Lactulose => D-Fructose + D-Galactose in the cytosol. B-galactosidase (Lactulose), encoded by 1245477.3.1362_14.peg or 1245477.3.1363_13.peg or 1245477.3.980_15.peg.
Subsystem: Heparan sulfate degradation

- Geranyl diphosphate + Water <=> (3R)-Linalool + Diphosphate in the cytosol. geranyl-diphosphate diphosphate-lyase [(3R)-linalool-forming], encoded by WP_002291069.1 or D448_RS0106080.
- Water + Nicotinamide adenine dinucleotide + trans-Citral <=> Geranic acid + 2 proton + Nicotinamide adenine dinucleotide - reduced in the cytosol. geranial:NAD+ oxidoreductase, encoded by D448_RS0101545 or WP_002291401.1.
Subsystem: Geraniol degradation

- ATP + L-glutamate + tRNA (Glu) => AMP + L-Glutamyl-tRNA(Glu) + Diphosphate in the cytosol. Glutamyl-tRNA synthetase (EC 6.1.1.17), encoded by D448_RS0109690.
Subsystem: tRNA Charging

- gibberellin A1(1-) + Water => GA2 + D-Galactose in the cytosol. Beta-Galactosidase (EC 3.2.1.23), encoded by WP_016853236.1 or WP_025477979.1 or WP_002290563.1.
Subsystem: Glycosphingolipid metabolism

- 5(S)-HPETE(1-) + 2 Reduced glutathione => 5(S)-HETE + Oxidized glutathione + Water in the cytosol. Glutathione Peroxidase (EC 1.11.1.9), encoded by WP_002292686.1.
Subsystem: Arachidonic acid metabolism

- Water + Isochorismate => 2,3-Dihydro-2,3-dihydroxybenzoate + Pyruvate in the cytosol. isochorismatase (EC 3.3.2.1), encoded by WP_002293246.1 or WP_002314540.1.
Subsystem: Biosynthesis of siderophore group nonribosomal peptides

- Protein serine <=> [Protein]-D-serine in the cytosol. [Protein]-L-serine epimerase, encoded by WP_016629245.1 or WP_002332339.1 or D448_RS0100090.
- ATP + Protein histidine => ADP + proton + Protein N-pros-phosphohistidine in the cytosol. ATP:protein-L-histidine N(pi)-phosphotransferase, encoded by WP_002291355.1 or D448_RS0105120.
Subsystem: Histone phosphorylation

- cis-2-Methyl-5-isopropylhexa-2,5-dienal + Water + Nicotinamide adenine dinucleotide <=> cis-2-Methyl-5-isopropylhexa-2,5-dienoic acid + 2 proton + Nicotinamide adenine dinucleotide - reduced in the cytosol. cis-2-Methyl-5-isopropylhexa-2,5-dienal dehydrogenase, encoded by D448_RS0101545 or WP_002291401.1.
- Water + Nicotinamide adenine dinucleotide + trans-2-Methyl-5-isopropylhexa-2,5-dienal <=> 2 proton + Nicotinamide adenine dinucleotide - reduced + trans-2-Methyl-5-isopropylhexa-2,5-dienoic acid in the cytosol. trans-2-Methyl-5-isopropylhexa-2,5-dienal dehydrogenase, encoded by D448_RS0101545 or WP_002291401.1.
Subsystem: Limonene and pinene degradation

- Water + N-Methyl-2-oxoglutaramate <=> 2-Oxoglutarate + methylammonium in the cytosol. N-Methyl-2-oxoglutaramate methylamidohydrolase, encoded by WP_002329224.1.
Subsystem: Primary amine metabolism

- proton + Oxaloacetate => Carbon dioxide + Pyruvate in the cytosol. Oxaloacetate Decarboxylase (EC 1.1.1.38, 1.1.1.40, 4.1.1.-, 4.1.1.3), encoded by WP_002293367.1 or D448_RS0108200.
- ATP + D-glycerate => 3-Phospho-D-glycerate + ADP + proton in the cytosol. ATP:(R)-Glycerate 3-Phosphotransferase Ec:2.7.1.31, encoded by D448_RS0102285 or D448_RS0107230 or WP_002291594.1.
Subsystem: Unassigned

- (Z)-Phenylacetaldehyde oxime <=> Benzyl cyanide + Water in the cytosol. (Z)-phenylacetaldehyde-oxime hydro-lyase, encoded by D448_RS0108375 or WP_002329725.1.
Subsystem: Cyanoamino acid metabolism

- Water + Phosphonoacetaldehyde => Acetaldehyde + hydrogenphosphate in the cytosol. phosphonoacetaldehyde hydrolase (EC 3.11.1.1), encoded by D448_RS0107810 or WP_002335771.1.
Subsystem: Aminophosphonate metabolism

- Water + Diphosphate => proton + 2 hydrogenphosphate in the cytosol. Inorganic Diphosphatase (EC 3.6.1.1), encoded by D448_RS0110260 or WP_002290236.1.
Subsystem: Oxidative phosphorylation

- Water + Pheophorbide a <=> Carbon dioxide + methanol + Pyropheophorbide a in the cytosol. pheophorbide-a hydrolase (decarboxylating), encoded by D448_RS0104925 or WP_002329932.1.
Subsystem: Porphyrin and chlorophyll metabolism

- ATP + Lipoate <=> lipoyl-AMP(1-) + Diphosphate in the cytosol. RE1944 (EC 2.3.1.65), encoded by D448_RS0111845.
Subsystem: Lipoate metabolism

- Water + Hypotaurine + Nicotinamide adenine dinucleotide <=> proton + Nicotinamide adenine dinucleotide - reduced + Taurine in the cytosol. Hypotaurine:NAD+ Oxidoreductase, encoded by WP_002329780.1.
Subsystem: Taurine and hypotaurine metabolism

- N-[(R)-pantothenoyl]-L-cysteinate + ATP <=> N-((R)-4-Phosphopantothenoyl)-L-cysteine + ADP + proton in the cytosol. ATP:Pantothenate 4-Phosphotransferase (EC 2.7.1.33), encoded by D448_RS0109115.
Subsystem: CoA catabolism

- Nicotinamide adenine dinucleotide + 5beta-cholestane-3alpha,7alpha,26-triol <=> proton + Nicotinamide adenine dinucleotide - reduced + 3alpha,7alpha-dihydroxy-5beta-cholestan-26-al in the cytosol. Alcohol Dehydrogenase Bile Acid Biosynthesis, encoded by D448_RS0105930 or WP_002293412.1 or D448_RS0108300 or WP_002292500.1.
Subsystem: Bile acid synthesis